AGORA2 Salmonella enterica subsp enterica serovar Montevideo str 414877: Ubiquinone and other terpenoid-quinone biosynthesis
Organism: Salmonella enterica subsp enterica serovar Montevideo str 414877
24 reactions and 19 genes.

1. oxidoreductase, EC 1.14.13.-
   2-Octaprenyl-3-methyl-6-methoxy-1,4-benzoquinone + NADPH + O2 → H2O + NADP+ + 2-Octaprenyl-3-methyl-5-hydroxy-6-methoxy-1,4-benzoquinone  (cytosol)
   Genes: 858313.3.4138_16.peg

2. 3-demethylubiquinone-9 3-o-methyltransferase, EC 2.1.1.64
   S-Adenosyl-L-methionine + 2-Octaprenyl-3-methyl-5-hydroxy-6-methoxy-1,4-benzoquinone ⇌ S-Adenosyl-L-homocysteine + Ubiquinone-8  (cytosol)
   Genes: 858313.3.2464_11.peg or 858313.3.2464_11.peg or 858313.3.922_11.peg or 858313.3.922_11.peg

3. S-adenosylmethione:2-demthylmenaquinone methyltransferase (menaquinone 8)
   2-Demethylmenaquinone 8 + S-Adenosyl-L-methionine ⇌ S-Adenosyl-L-homocysteine + H+ + Menaquinone 8  (cytosol)
   Genes: 858313.3.3978.peg

4. S-adenosylmethione:2-demthylmenaquinole methyltransferase (menaquinone 8), EC 2.1.1.163
   2-Demethylmenaquinol 8 + S-Adenosyl-L-methionine → S-Adenosyl-L-homocysteine + H+ + Menaquinol 8  (cytosol)

5. Chorismate pyruvate lyase, EC 4.1.3.40
   chorismate → 4-hydroxybenzoate + Pyruvate  (cytosol)
   Genes: 858313.3.2167_1.peg

6. Hydroxybenzoate octaprenyltransferase, EC 2.5.1.39
   4-hydroxybenzoate + all-trans-Octaprenyl diphosphate → 3-Octaprenyl-4-hydroxybenzoate + Diphosphate  (cytosol)
   Genes: 858313.3.2168_4.peg

7. Octaprenyl-hydroxybenzoate decarboxylase, EC 4.1.1.-
   3-Octaprenyl-4-hydroxybenzoate + H+ → 2-Octaprenylphenol + CO2  (cytosol)
   Genes: 858313.3.3970_6.peg

8. R04987, EC 1.14.13.-
   2-Octaprenylphenol + H+ + NADPH + O2 → 2-Octaprenyl-6-hydroxyphenol + H2O + NADP+  (cytosol)
   Genes: 858313.3.1973.peg

9. 2-octaprenyl-6-hydroxyphenol methylase, EC 2.1.1.222, 2.1.1.64
   2-Octaprenyl-6-hydroxyphenol + S-Adenosyl-L-methionine → 2-Octaprenyl-6-methoxyphenol + S-Adenosyl-L-homocysteine + H+  (cytosol)
   Genes: 858313.3.2464_11.peg or 858313.3.2464_11.peg or 858313.3.922_11.peg or 858313.3.922_11.peg

10. 2-octaprenyl-6-methoxyphenol hydroxylase, EC 1.14.13.-
   2-Octaprenyl-6-methoxyphenol + O2 → 2-Octaprenyl-6-methoxy-1,4-benzoquinone + H2O  (cytosol)
   Genes: 858313.3.1972.peg

11. 2-octaprenyl-6-methoxyphenol hydroxylase (anaerobic), EC 1.14.13.-
   2-Octaprenyl-6-methoxyphenol + 2 ATP + 3 H2O + NAD+ → 2-Octaprenyl-6-methoxy-1,4-benzoquinol + 2 ADP + 3 H+ + NADH + 2 phosphate  (cytosol)

12. 2-Octaprenyl-6-methoxy-benzoquinol methylase, EC 2.1.1.201
   2-Octaprenyl-6-methoxy-1,4-benzoquinol + S-Adenosyl-L-methionine → 2-Octaprenyl-3-methyl-6-methoxy- 1,4-benzoquinol + S-Adenosyl-L-homocysteine + H+  (cytosol)

13. 2-Octaprenyl-3-methyl-6-methoxy-1,4-benzoquinol hydroxylase (anaerobic), EC 1.14.13.-
   2-Octaprenyl-3-methyl-6-methoxy- 1,4-benzoquinol + 2 ATP + 3 H2O + NAD+ → 2-Octaprenyl-3-methyl-5-hydroxy-6-methoxy-1,4-benzoquinol + 2 ADP + 3 H+ + NADH + 2 phosphate  (cytosol)

14. 3-Dimethylubiquinonol 3-methyltransferase, EC 2.1.1.64
   2-Octaprenyl-3-methyl-5-hydroxy-6-methoxy-1,4-benzoquinol + S-Adenosyl-L-methionine → S-Adenosyl-L-homocysteine + H+ + Ubiquinol-8  (cytosol)

15. 2-Octaprenylphenol hydroxylase (anaerobic)
   2-Octaprenylphenol + 2 ATP + 3 H2O + NAD+ → 2-Octaprenyl-6-hydroxyphenol + 2 ADP + 3 H+ + NADH + 2 phosphate  (cytosol)

16. isochorismate synthase, EC 5.4.99.6
   chorismate ⇌ Isochorismate  (cytosol)
   Genes: 858313.3.951.peg

17. 2-succinyl-5-enolpyruvyl-6-hydroxy-3-cyclohexene-1-carboxylic-acid synthase, EC 2.2.1.9
   2-Oxoglutarate + H+ + Isochorismate → 2-Succinyl-5-enolpyruvyl-6-hydroxy-3-cyclohexene-1-carboxylate + CO2  (cytosol)
   Genes: 858313.3.950.peg

18. 2-succinyl-6-hydroxy-2,4-cyclohexadiene-1-carboxylate synthase, EC 4.2.99.20
   2-Succinyl-5-enolpyruvyl-6-hydroxy-3-cyclohexene-1-carboxylate → 2-Succinyl-6-hydroxy-2,4-cyclohexadiene-1-carboxylate + Pyruvate  (cytosol)
   Genes: 858313.3.949.peg

19. O-succinylbenzoate-CoA synthase, EC 4.2.1.-
   2-Succinyl-6-hydroxy-2,4-cyclohexadiene-1-carboxylate → H2O + o-Succinylbenzoate  (cytosol)
   Genes: 858313.3.947.peg

20. o-succinylbenzoate-CoA ligase, EC 6.2.1.26
   ATP + CoA + o-Succinylbenzoate → AMP + Diphosphate + O-Succinylbenzoyl-CoA  (cytosol)
   Genes: 858313.3.946.peg

21. 1,4-dihydroxy-2-naphthoyl-CoA synthase
   H+ + O-Succinylbenzoyl-CoA → 1,4-Dihydroxy-2-naphthoyl-CoA + H2O  (cytosol)
   Genes: SEEM877_RS27755 or SEEM877_RS32325

22. 1,4-dihydroxy-2-naphthoyl-CoA hydrolase
   1,4-Dihydroxy-2-naphthoyl-CoA + H2O → CoA + 1,4-Dihydroxy-2-naphthoate + H+  (cytosol)
   Genes: 858313.3.1329.peg

23. 1,4-dihydroxy-2-naphthoate octaprenyltransferase
   1,4-Dihydroxy-2-naphthoate + all-trans-Octaprenyl diphosphate → 2-Demethylmenaquinone 8 + CO2 + H+ + Diphosphate  (cytosol)
   Genes: 858313.3.2871.peg

24. naphthoate synthase, EC 4.1.3.36
   O-Succinylbenzoyl-CoA → CoA + 1,4-Dihydroxy-2-naphthoate  (cytosol)
   Genes: 858313.3.948.peg

Genes: 858313.3.4138_16.peg, 858313.3.1972.peg, 858313.3.3978.peg, 858313.3.2167_1.peg, 858313.3.2871.peg, SEEM877_RS27755, SEEM877_RS32325, 858313.3.2464_11.peg, 858313.3.922_11.peg, 858313.3.2168_4.peg, 858313.3.951.peg, 858313.3.1329.peg, 858313.3.1973.peg, 858313.3.948.peg, 858313.3.3970_6.peg, 858313.3.950.peg, 858313.3.949.peg, 858313.3.946.peg, 858313.3.947.peg